One carbon pool by folate - Wolbachia endosymbiont of Diaphorina citri
KEGG pathway wenc00670
Organism: Wolbachia endosymbiont of Diaphorina citri (Prokaryotes > Bacteria > Alphaproteobacteria > Wolbachia)
Projected from a reference pathway through KEGG orthologs, so not all of it need apply to this organism.
Only part of this genome's gene assignments is listed here.
Class: Metabolism > Metabolism of cofactors and vitamins

Reactions
- 5,10-Methylenetetrahydrofolate <=> 5,10-Methenyltetrahydrofolate. 5,10-Methylenetetrahydrofolate + NADP+ <=> 5,10-Methenyltetrahydrofolate + NADPH (R01220, EC 1.5.1.5). Catalysed by methylenetetrahydrofolate dehydrogenase (NADP+) / methenyltetrahydrofolate cyclohydrolase: folD (FK497_03675).
- 5,10-Methenyltetrahydrofolate <=> 10-Formyltetrahydrofolate. 5,10-Methenyltetrahydrofolate + H2O <=> 10-Formyltetrahydrofolate + H+ (R01655, EC 3.5.4.9). Catalysed by methylenetetrahydrofolate dehydrogenase (NADP+) / methenyltetrahydrofolate cyclohydrolase: folD.
- 10-Formyltetrahydrofolate <=> Tetrahydrofolate. 10-Formyltetrahydrofolate + 1-(5'-Phosphoribosyl)-5-amino-4-imidazolecarboxamide <=> Tetrahydrofolate + 1-(5'-Phosphoribosyl)-5-formamido-4-imidazolecarboxamide (R04560, EC 2.1.2.3). Catalysed by phosphoribosylaminoimidazolecarboxamide formyltransferase / IMP cyclohydrolase: purH (FK497_04980).

Other genes on the map
- lpdA (FK497_03145): dihydrolipoyl dehydrogenase [K00382; EC 1.8.1.4]
- lpdA (FK497_07060): dihydrolipoyl dehydrogenase [K00382; EC 1.8.1.4]
